Cardiolipin Biosynthesis CL(i-12:0/i-17:0/a-17:0/i-16:0)[rac] (SMP0455806)

Organism: Homo sapiens
Category: Metabolite Pathway / Metabolic

Summary:
Cardiolipin (CL) is an important component of the inner mitochondrial membrane where it constitutes about 20% of the total lipid composition. It is essential for the optimal function of numerous enzymes that are involved in mitochondrial energy metabolism (Wikipedia). Cardiolipin biosynthesis occurs mainly in the mitochondria, but there also exists an alternative synthesis route for CDP-diacylglycerol that takes place in the endoplasmic reticulum. This second route may supplement this pathway. All membrane-localized enzymes are coloured dark green in the image. First, dihydroxyacetone phosphate (or glycerone phosphate) from glycolysis is used by the cytosolic enzyme glycerol-3-phosphate dehydrogenase [NAD(+)] to synthesize sn-glycerol 3-phosphate. Second, the mitochondrial outer membrane enzyme glycerol-3-phosphate acyltransferase esterifies an acyl-group to the sn-1 position of sn-glycerol 3-phosphate to form 1-acyl-sn-glycerol 3-phosphate (lysophosphatidic acid or LPA). Third, the enzyme 1-acyl-sn-glycerol-3-phosphate acyltransferase converts LPA into phosphatidic acid (PA or 1,2-diacyl-sn-glycerol 3-phosphate) by esterifying an acyl-group to the sn-2 position of the glycerol backbone. PA is then transferred to the inner mitochondrial membrane to continue cardiolipin synthesis. Fourth, magnesium-dependent phosphatidate cytidylyltransferase catalyzes the conversion of PA into CDP-diacylglycerol. Fifth, CDP-diacylglycerol--glycerol-3-phosphate 3-phosphatidyltransferase synthesizes phosphatidylglycerophosphate (PGP). Sixth, phosphatidylglycerophosphatase and protein-tyrosine phosphatase dephosphorylates PGP to form phosphatidylglycerol (PG). Last, cardiolipin synthase catalyzes the synthesis of cardiolipin by transferring a phosphatidyl group from a second CDP-diacylglycerol to PG. It requires a divalent metal cation cofactor.

Reactions among these elements:
1. Dihydroxyacetone phosphate + NADH => Glycerol 3-phosphate + NAD; catalyst: Glycerol-3-phosphate dehydrogenase [NAD(+)], cytoplasmic (GPD1)
2. Isododecanoyl-CoA + Glycerol 3-phosphate => Coenzyme A + LysoPA(i-12:0/0:0); catalyst: Glycerol-3-phosphate acyltransferase (GPAM)
3. LysoPA(i-12:0/0:0) + Isoheptadecanoyl-CoA => PA(i-12:0/i-17:0) + Coenzyme A; catalyst: 1-Acyl-sn-glycerol-3-phosphate acyltransferase epsilon (AGPAT5)
4. Cytidine triphosphate + PA(i-12:0/i-17:0) => Pyrophosphate + CDP-DG(i-12:0/i-17:0); catalyst: Phosphatidate cytidylyltransferase 2 (CDS2)
5. CDP-DG(i-12:0/i-17:0) + Glycerol 3-phosphate => PGP(i-12:0/i-17:0) + Cytidine monophosphate; catalyst: CDP-diacylglycerol--glycerol-3-phosphate 3-phosphatidyltransferase, mitochondrial (PGS1)

Proteins:
Glycerol-3-phosphate dehydrogenase [NAD(+)], cytoplasmic (GPD1, P21695); 1-Acyl-sn-glycerol-3-phosphate acyltransferase epsilon (AGPAT5, Q9NUQ2); Phosphatidate cytidylyltransferase 2 (CDS2, O95674); CDP-diacylglycerol--glycerol-3-phosphate 3-phosphatidyltransferase, mitochondrial (PGS1, Q32NB8); Phosphatidylglycerophosphatase and protein-tyrosine phosphatase 1 (PTPMT1, Q8WUK0); Cardiolipin synthase (CRLS1, Q9UJA2); Glycerol-3-phosphate acyltransferase

Genes in the diagram:
GPAM

Metabolites:
CDP-DG(a-17:0/i-16:0); CDP-DG(i-12:0/i-17:0); Coenzyme A; Cytidine monophosphate; Cytidine triphosphate; Dihydroxyacetone phosphate; Glycerol 3-phosphate; Hydrogen Ion; Isododecanoyl-CoA; Isoheptadecanoyl-CoA; LysoPA(i-12:0/0:0); NAD; NADH; PA(i-12:0/i-17:0); PG(16:0/16:0); PGP(i-12:0/i-17:0); Phosphate; Pyrophosphate; Water

References:
PMID 16678169, PMID 21173190, PMID 22409430, PMID 16460752, PMID 24549054, PMID 7772607, PMID 14702039, PMID 17974005